Exchange and demand reactions in an organism or community that the file does not name
Subsystem of SRR9220107.asm1 (Gibbons-Lab/2021_microbiome_course_data), a genome-scale metabolic model of an organism or community that the file does not name. It holds 442 reactions.

Boundary reactions, cytosol, leaves the system: 2-Octaprenyl-6-hydroxyphenol; P-Cresol; Aminoacetaldehyde; Heme O C49H56FeN4O5; Lipoate (protein bound); Siroheme; 4-Hydroxy-benzyl alcohol.

Boundary reactions, extracellular space, both ways: (R)-Propane-1,2-diol; (S)-Propane-1,2-diol; 1,4-alpha-D-glucan; 1,5-Diaminopentane; 2',3'-Cyclic AMP; 2',3'-Cyclic CMP; 2',3'-Cyclic GMP; 2',3'-Cyclic UMP; 2,3-diaminopropionate; 2,5-diketo-D-gluconate; Meso-2,6-Diaminoheptanedioate; 2-Aminoethylphosphonate; 2-Dehydro-3-deoxy-D-gluconate; 2 Hydroxymethyl phenol; N 2 methyl 3 5 dinitrophenyl 4 methyl 3 5 dinitroaniline; D-Glycerate 2-phosphate; 3,4-Dihydroxyphenylacetaldehyde; N N bis 3 5 dinitrotolyl amine; 3 AMP; 3 CMP; Guanosine 3 phosphate; 3 Hydroxy 4 acetylthiobutanoic acid; 3-hydroxycinnamic acid; 3 Hydroxyphenylacetic acid C8H8O3; 3-(3-hydroxy-phenyl)propionate; 3-Methylbutanoic acid; 3-Oxoadipate; 3-Phospho-D-glycerate; 3 UMP; 4-Aminobutanoate; 4-aminobenzoyl-glutamate; 4-Amino-5-hydroxymethyl-2-methylpyrimidine; 4 Hydroxyphenylacetic acid C8H8O3; 4-Hydroxyphenylacetaldehyde; 4-Hydroxyphenylacetate; 4-Hydroxy-L-threonine; 5-Dehydro-D-gluconate; 5'-deoxyribose; 5-Methylthio-5-deoxy-D-ribulose 1-phosphate; 5-Methylthio-D-ribose; 6 Aminopenicillanic acid; 6 acetylthiohexanoic acid; L-alanine-D-glutamate-meso-2,6-diaminoheptanedioate-D-alanine; L-alanine-D-glutamate-meso-2,6-diaminoheptanedioate; L-alanine-D-glutamate; L-alanine-L-glutamate; Acetate; Acetoacetate; Acetaldehyde; N-Acetyl-D-galactosamine 1-phosphate; N-Acetyl-D-galactosamine; N-Acetyl-D-glucosamine 1-phosphate; N-Acetyl-D-glucosamine; N-Acetyl-D-mannosamine; N-Acetylmuramate; N-Acetylneuraminate; Cis-Aconitate; O-Acetyl-L-serine; R Acetoin; Adenine; Adenosine; Agmatine; Aminoimidazole-riboside; 2-Oxoglutarate; Beta-Alanine; Ala L asp L; Ala L glu L; Ala-L-Thr-L; D-Alanine; L-Alanine; Ala-Gln; Ala-His; Ala-Leu; D-Alanyl-D-alanine; L-alanylglycine; L alaninylhistidine; L alaninylleucine; L alaninylthreonine; L alaninyltryptophan; D-Allose; Allantoin; AMP; N-Acetyl-D-glucosamine(anhydrous)N-Acetylmuramic acid; D Arabinose; L-Arabinose; Arbutin; L-Arginine; L-Ascorbate; L-Asparagine; Arsenite; Arsenate; L-Aspartate; Butyrate (n-C4:0); Butanesulfonate; Butanesulfonate; Benzoate; Calcium; L-Carnosine; Cellobiose; Cys Gly; Choline; Choline sulfate; N,N'-diacetylchitobiose; Citrate; Chloride; CMP; CO2; Carbon monoxide; Co2+; Coprogen; Coprogen unloaded (no Fe(III)); Creatine cytosol; L-Carnitine; Cytosine; Crotonobetaine; Copper; Cu+; Hydrogen cyanide; Cyanate; D-Cysteine; L-Cysteine; Cytidine; Diacetylchitobiose; Deoxyadenosine; DAMP; Decanoate (n-C10:0); DCMP; Deoxycytidine; Dodecanoate (n-C12:0); DGMP; Deoxyguanosine; Dihydroxyacetone; DIMP C10H12N4O7P; Deoxyinosine; Dimethyl sulfide; Dimethyl sulfoxide; Dopamine; Deoxyribose; DTMP; DUMP; Deoxyuridine; 1-deoxy-D-xylulose; Enterochelin; Ethanolamine; Ethanesulfonate; Ethanesulfonate; Ethanol; D-Fructose 6-phosphate; Flavin adenine dinucleotide oxidized; Formaldehyde.

Boundary reactions, extracellular space, both ways: Fe2+; Iron (Fe3+); Fe(III)dicitrate; 2-3-dihydroxybenzoylserine trimer-Fe-III; Ferric 2,3-dihydroxybenzoylserine; Fe(III)hydroxamate; Fe(III)hydoxamate, unloaded; Ferrypyoverdine P putida KT2440 specific; Fe-enterobactin; Generic ferrioxamine-Fe-III; Ferroxamine minus Fe(3); FMN C17H19N4O9P; Folate; Formate; Formamide; D-Fructose; D-Fructuronate; L-Fucose; Fumarate; D-Glucose 1-phosphate; Sn-Glycero-3-phosphocholine; Sn-Glycero-3-phosphoethanolamine; Glycerophosphoglycerol; Sn-Glycero-3-phospho-1-inositol; Glycerophosphoserine; D-Glucose 6-phosphate; Alpha-D-Galactose 1-phosphate; Beta D-Galactose; D-Galactose; D Galactosamine C6H13NO5; D-Galactarate; D-Galactonate; L-Galactonate; D Galactarate; Galactitol; D-Galacturonate; D-Glucosamine 6-phosphate; D-Glucosamine; GDP; D-Glucose; Alpha D-glucose; D-Gluconate; D-Glucarate; D-Glucuronate 1-phosphate; D-Glucuronate; L-Glutamine; L-Glutamate; Beta-1,3/1,4-glucan (Barley, n=4, Glc beta1->3,4 Glc); Beta-1,3/1,4-glucan (Barley, n=6, Glc beta1->3,4 Glc); Gly asn L; Gly asp L; Gly-Cys; Glycine; Gly-Gln; Gly glu L; Gly-Leu; Gly-Met; Gly-Phe; Gly pro L C7H12N2O3; Gly-Tyr; D-Glyceraldehyde; Glycine betaine; Glycerol 2-phosphate; Glycerol 3-phosphate; (R)-Glycerate; Glycerol; Glycolate; L glycinylglutamine; L glycinylglutamate; Glycylglycine; Glycine-glycine-glutamine tripeptide; L Glycinylmethionine; Glycylphenylalanine; L glycinylserine; GMP; Guanosine; Oxidized glutathione; Reduced glutathione; GTP; Guanine; Hydrogen; Hydrogen peroxide; H2O; Hydrogen sulfide; H+; Hexadecanoate (n-C16:0); Hexadecenoate (n-C16:1); Hexanesulfonate; L-Histidine; L histidinylglycine; L histidinylhistidine; L-Homoserine; Heptanoate; Hydroquinone; Hexanoate (n-C6:0); Hypoxanthine; Isobutanol; Isocitrate; L-Idonate; L-Isoleucine; IMP; Indole; Myo-Inositol; Inosine; Isethionic acid; Iron bound extracellular staphyloferrin A; Iron bound extracellular staphyloferrin B; Isethionate; Potassium; D-Lactate; L-Lactate; Lactose; L-Leucine; Leucylleucine; Lipoate; Laminaribiose; Linoleic acid (all cis C18:2) n-6; L-Lysine; Lysine-glutamine-glycine tripeptide; L-Lyxose; M-Xylene; Alpha Methyl D glucoside; D-Malate; L-Malate; Maltose; Maltoheptaose; Maltohexaose; Maltopentaose; Maltotriose; Maltotetraose; D-Mannose 6-phosphate; D-Mannose; 2(alpha-D-Mannosyl)-D-glycerate; Beta Methylglucoside; Melibiose; Methanol; Met L ala L C8H16N2O3S; D-Methionine; L-Methionine; 1-O-methyl-Beta-D-glucuronate; L methionine R oxide; L Methionine S oxide; L-methionine-R-sulfoxide; L-Methionine Sulfoxide; Magnesium; Myo-Inositol hexakisphosphate; S-Methyl-L-methionine; Manganese; D-Mannitol; Molybdate.

Boundary reactions, extracellular space, both ways: Methanesulfonate; (2R,4S)-2-methyl-2,3,3,4-tetrahydroxytetrahydrofuran; Nitrous oxide; Nicotinate; Ammonium; NMN; Nitrite; Nitrate; Nitric oxide; Nonanoate; O2; Superoxide anion; Oxaloacetate; Octadecanoate (n-C18:0); Octadecenoate (n-C18:1); Octanoate (n-C8:0); D-Ornithine; L Ornithine; Ornithine; Orotate; P-methyltoluene; Phenylacetic acid; Phenylacetaldehyde; Phenylethyl alcohol; Phenethylamine; Penicillin G C16H18N2O4S; Pentanesulfonate; Phosphoenolpyruvate; L-Phenylalanine; 10 Phenyldecanoic acid; 7 Phenylheptanoic acid; 6 Phenylhexanoic acid; Protoheme; 9 Phenylnonanoic acid; 8 Phenyloctanoic acid; 5 phenylvaleric acid; Phosphate; (R)-Pantothenate; Propionate (n-C3:0); Propanal; Phosphonate; Diphosphate; Phenylpropanoate; Phosphonate; L-Proline; L-Prolinylglycine; Proline-histidine-glutamine tripeptide; O-Phospho-L-serine; Pseudouridine; Pentanoate; Putrescine; Petroselaidic acid; Pyridoxamine; Pyridoxal; Pyridoxine; Pyoverdine P putida specific; Pyruvate; Quinate; Alpha-D-Ribose 5-phosphate; Raffinose; D-Ribose; Riboflavin C17H20N4O6; L-Rhamnose; N Ribosylnicotinamide; Sulfur; Salicylate; Salmochelin-S4; Salmochelin-S4-Fe-III; Salicin; D-Sorbitol; Selenate; D-Serine; L-Serine; Serine-glutamine-glycine tripeptide; Siroheme; Shikimate; Selenite; Sulfite; Sulfate; Spermidine; Staphyloferrin A; Staphyloferrin B; Succinate; Sucrose; Sulfoacetate; Sulfoacetate; D-Tagatose; D-tartrate; L-tartrate; Taurine; Thiocyanate; Tetrathionate; Tagatose; Thiamin; L-Threonine; L-Threonine O-3-phosphate; Thymine; Thymidine; Trimethylamine; Trimethylamine N-oxide; 2 4 6 Trinitrotoluene; Toluene; Trehalose; L-Tryptophan; Thiosulfate; Tetradecanoate (n-C14:0); Tetradecenoate (n-C14:1); Trithionate; Tyramine; L-Tyrosine; Phosphotyrosine; UDP-N-acetyl-D-glucosamine; Undecaprenyl diphosphate; Undecaprenyl phosphate; UDP-N-acetyl-D-galactosamine; UDPglucose; UDPgalactose; UDP-D-glucuronate; UMP; Uracil; Urate; Urea; Uridine; Vaccenic acid; D Valine; L-Valine; Xanthine; Xanthosine 5'-phosphate; Xanthosine; Xylotriose; D-Xylose; Xylan (4 backbone units, 1 glcur side chain); Xylobiose; L-Xylulose; Zinc.